One subsystem of 1196189.3 (emmamglass/PATHGENN), a genome-scale metabolic model of Listeria monocytogenes serotype 1/2a str. 10-1046: 64 reactions and 55 genes.
The model file names no subsystems; reactions are grouped by the subsystem or pathway that their identifiers have in BiGG, VMH, KEGG or MetaCyc, so a group may be only a fragment of its pathway.
The model names genes by KEGG entries, such as lmo:lmo1836. These are probably homologs, not this organism's own genes.

- H2O + 2 ATP + L-Glutamine + H2CO3 => Carbamoylphosphate + 2 ADP + Phosphate + L-Glutamate + 2 H+ in the cytosol. CARBPSYN-RXN (EC 6.3.5.5), encoded by lmo:lmo1836 or haxi:HAALTHF_04080n or lmo:lmo1835.
- L-Aspartate + Carbamoylphosphate => Phosphate + H+ + N-Carbamoyl-L-aspartate in the cytosol. ASPCARBTRANS-RXN (EC 2.1.3.2), encoded by smag:AN936_04810 or lmn:LM5578_2040.
- N-Carbamoyl-L-aspartate + H+ <=> S-Dihydroorotate + H2O in the cytosol. Dihydroorotase (EC 3.5.2.3), encoded by lmn:LM5578_2039.
- NAD + S-Dihydroorotate <=> Orotate + NADH + H+ in the cytosol. (S)-Dihydroorotate:Nad+ Oxidoreductase (EC 1.3.1.14, 1.3.3.2), encoded by tha:TAM4_1200 or tsu:Tresu_2513 or lmo:lmo1833.
- PPi + H+ + Orotidylic acid <=> PRPP + Orotate in the cytosol. OPRT (EC 2.4.2.10), encoded by lmn:LM5578_2033.
- Uracil + PRPP => PPi + H+ + UMP in the cytosol. UMP diphosphorylase (EC 2.4.2.9), encoded by lmo:lmo2538 or lmo:lmo1840.
- ATP + H+ + UMP <=> ADP + UDP in the cytosol. Ump Kinase (EC 2.7.4.14, 2.7.4.22, 2.7.4.4), encoded by lmo:lmo1313 or lmo:lmo1939.
- ITP + Uridine <=> IDP + H+ + UMP in the cytosol. ITP:uridine 5'-phosphotransferase (EC 2.7.1.48), encoded by lmo:lmo1497.
- ITP + Cytidine <=> CMP + H+ + IDP in the cytosol. ITP:cytidine 5'-phosphotransferase (EC 2.7.1.48), encoded by lmo:lmo1497.
- Uridine + dUTP <=> dUDP + H+ + UMP in the cytosol. dUTP:uridine 5'-phosphotransferase (EC 2.7.1.48), encoded by lmo:lmo1497.
- dGTP + Uridine <=> dGDP + H+ + UMP in the cytosol. dGTP:uridine 5'-phosphotransferase (EC 2.7.1.48), encoded by lmo:lmo1497.
- GTP + Uridine <=> GDP + H+ + UMP in the cytosol. GTP:uridine 5'-phosphotransferase (EC 2.7.1.48), encoded by lmo:lmo1497.
- UTP + Uridine <=> UDP + H+ + UMP in the cytosol. UTP:uridine 5'-phosphotransferase (EC 2.7.1.48), encoded by lmo:lmo1497.
- Uridine + dCTP <=> H+ + UMP + dCDP in the cytosol. dCTP:uridine 5'-phosphotransferase (EC 2.7.1.48), encoded by lmo:lmo1497.
- Uridine + TTP <=> H+ + UMP + dTDP in the cytosol. dTTP:uridine 5'-phosphotransferase (EC 2.7.1.48), encoded by lmo:lmo1497.
- ATP + Uridine <=> ADP + H+ + UMP in the cytosol. ATP:uridine 5'-phosphotransferase (EC 2.7.1.48), encoded by lmo:lmo1497.
- dATP + Uridine <=> H+ + UMP + dADP in the cytosol. dATP:uridine 5'-phosphotransferase (EC 2.7.1.48), encoded by lmo:lmo1497.
- H2O + UMP => Phosphate + Uridine in the cytosol. Rxnqt-4150 (EC 3.1.3.5), encoded by pdh:B9T62_01610 or lmr:LMR479A_0138 or pbut:DTO10_09525 or bih:BIP78_1623.
- Uridine + Phosphate <=> Ribose 1-phosphate + Uracil in the cytosol. Uridine:Phosphate Alpha-D-Ribosyltransferase (EC 2.4.2.2, 2.4.2.3), encoded by lmn:LM5578_2195.
- Deoxyuridine + Phosphate <=> Uracil + deoxyribose-1-phosphate in the cytosol. deoxyuridine:orthophosphate 2-deoxy-D-ribosyltransferase (EC 2.4.2.1, 2.4.2.23, 2.4.2.3), encoded by lmn:LM5578_2195 or lmo:lmo1953 or lmo:lmo1856.
- Uracil + ribose-5-phosphate <=> H2O + Pseudouridine 5'-phosphate in the cytosol. 5-ribosyluracil 5-phosphate synthetase (EC 3.2.-.-, 4.2.1.70), encoded by lmo:lmo2340.
- Pseudouridine + ATP <=> Pseudouridine 5'-phosphate + ADP + H+ in the cytosol. ATP:pseudouridine 5'-phosphotransferase (EC 2.7.1.83), encoded by lmh:LMHCC_0265.
- Thymidine + Phosphate <=> deoxyribose-1-phosphate + Thymine in the cytosol. Thymidine:Phosphate Deoxy-Alpha-D-Ribosyltransferase (EC 2.4.2.2, 2.4.2.4), encoded by lmn:LM5578_2195.
- 5-Methylcytosine + H2O + H+ <=> Thymine + NH3 in the cytosol. 5-Methylcytosine aminohydrolase (EC 3.5.4.1), encoded by sfa:Sfla_2548.
- Cytosine + Ribose 1-phosphate => Cytidine + Phosphate in the cytosol. Cytidine:orthophosphate alpha-D-ribosyltransferase (EC 2.4.2.2), encoded by lmn:LM5578_2195.
- dCTP + Cytidine <=> CMP + H+ + dCDP in the cytosol. dCTP:cytidine 5'-phosphotransferase (EC 2.7.1.48), encoded by lmo:lmo1497.
- dCDP + H2O => dCMP + Phosphate + 2 H+ in the cytosol. dCDP nucleotidohydrolase (EC 3.6.1.12, 3.6.1.6), encoded by tgr:Tgr7_0591.
- H2O + dCMP => Phosphate + Deoxycytidine in the cytosol. 5'-Nucleotidase (Dcmp) (EC 3.1.3.-, 3.1.3.5), encoded by pdh:B9T62_01610 or lmr:LMR479A_0138 or pbut:DTO10_09525 or bih:BIP78_1623 or prq:CYG50_02685.
- Deoxycytidine + H2O + H+ <=> NH3 + Deoxyuridine in the cytosol. Deoxycytidine aminohydrolase (EC 3.5.4.14, 3.5.4.5), encoded by sagp:V193_04415 or lmo:lmo1463.
- ATP + Deoxyuridine <=> ADP + H+ + dUMP in the cytosol. ATP:deoxyuridine 5'-phosphotransferase (EC 2.7.1.21), encoded by lmn:LM5578_2739.
- dUMP + 5-10-Methylenetetrahydrofolate => dTMP + Dihydrofolate in the cytosol. 5,10-Methylenetetrahydrofolate:dUMP C-methyltransferase (EC 2.1.1.45), encoded by lmn:LM5578_2076.
- H2O + dTMP => Phosphate + Thymidine in the cytosol. 5'-nucleotidase (dTMP) (EC 3.1.3.35, 3.1.3.5), encoded by pdh:B9T62_01610 or lmr:LMR479A_0138 or pbut:DTO10_09525 or bih:BIP78_1623 or prq:CYG50_02685.
- Thymidine + ATP <=> dTMP + ADP + H+ in the cytosol. ATP:thymidine 5'-phosphotransferase (EC 2.7.1.21), encoded by lmn:LM5578_2739.
- ATP + H+ + dTMP <=> ADP + dTDP in the cytosol. Thymidylate Kinase (EC 2.7.4.12, 2.7.4.13, 2.7.4.9), encoded by lmo:lmo2693.
- TTP + Cytidine <=> dTDP + CMP + H+ in the cytosol. dTTP:cytidine 5'-phosphotransferase (EC 2.7.1.48), encoded by lmo:lmo1497.
- ATP + dTDP <=> ADP + TTP in the cytosol. Dtdp Phosphotransferase (EC 2.7.4.6), encoded by lmo:lmo1929.
- H2O + dUMP => Phosphate + Deoxyuridine in the cytosol. 5'-Nucleotidase (Dump) (EC 3.1.3.5), encoded by pdh:B9T62_01610 or lmr:LMR479A_0138 or pbut:DTO10_09525 or bih:BIP78_1623 or prq:CYG50_02685.
- ATP + H+ + dUMP <=> ADP + dUDP in the cytosol. ATP:dUMP phosphotransferase (EC 2.7.4.4, 2.7.4.9), encoded by lmo:lmo2693.
- dUTP + Cytidine <=> CMP + H+ + dUDP in the cytosol. dUTP:cytidine 5'-phosphotransferase (EC 2.7.1.48), encoded by lmo:lmo1497.
- UDP + trdrd <=> H2O + dUDP + trdox in the cytosol. 2'-Deoxyuridine 5'-diphosphate:oxidized-thioredoxin (EC 1.17.4.1), encoded by naa:Nps_03390 or lmo:lmo2154 or lmo:lmo2155.
- ATP + dUDP <=> ADP + dUTP in the cytosol. Dudp Phosphotransferase (EC 2.7.4.6), encoded by lmo:lmo1929.
- dUTP + H2O => PPi + 2 H+ + dUMP in the cytosol. Dutp Pyrophosphatase (EC 3.6.1.19, 3.6.1.23), encoded by lmn:LM5578_1312 or ntr:B0W44_04475 or lmn:LM5578_1838 or gct:GC56T3_0826.
- H2O + H+ + dCMP <=> NH3 + dUMP in the cytosol. Dcmp Aminohydrolase (EC 3.5.4.12), encoded by lmn:LM5578_1625.
- NADPH + H+ + trdox <=> NADP + trdrd in the cytosol. Thioredoxin Reductase (Nadph) (EC 1.6.4.5, 1.8.1.9), encoded by mvq:MYVA_2637 or cte:CT1512 or elm:ELI_0642 or rop:ROP_71870 or tfa:BW733_11380 or chg:AXF12_10775 or hcv:FTV88_2844 or git:C6V83_10585 or lmo:lmo2478.
- CDP + trdrd <=> H2O + dCDP + trdox in the cytosol. 2'-Deoxycytidine diphosphate:oxidized-thioredoxin 2'-oxidoreductase (EC 1.17.4.1), encoded by naa:Nps_03390 or lmo:lmo2154 or lmo:lmo2155.
- ATP + dCDP <=> ADP + dCTP in the cytosol. Dcdp Phosphotransferase (EC 2.7.4.6), encoded by lmo:lmo1929.
- dCTP + H2O => PPi + 2 H+ + dCMP in the cytosol. dCTP nucleotidohydrolase (EC 3.6.1.12, 3.6.1.65, 3.6.1.9), encoded by tgr:Tgr7_0591.
- ATP + H+ + dCMP <=> ADP + dCDP in the cytosol. Cytidylate Kinase (EC 2.7.4.14, 2.7.4.25), encoded by lmo:lmo1939.
- UTP + Cytidine <=> UDP + CMP + H+ in the cytosol. UTP:cytidine 5'-phosphotransferase (EC 2.7.1.48), encoded by lmo:lmo1497.
- dGTP + Cytidine <=> CMP + H+ + dGDP in the cytosol. dGTP:cytidine 5'-phosphotransferase (EC 2.7.1.48), encoded by lmo:lmo1497.
- ATP + Cytidine <=> ADP + CMP + H+ in the cytosol. ATP:cytidine 5'-phosphotransferase (EC 2.7.1.-, 2.7.1.213, 2.7.1.48), encoded by lmo:lmo1497.
- GTP + Cytidine <=> GDP + CMP + H+ in the cytosol. GTP:cytidine 5'-phosphotransferase (EC 2.7.1.-, 2.7.1.48), encoded by lmo:lmo1497.
- dATP + Cytidine <=> dADP + CMP + H+ in the cytosol. dATP:cytidine 5'-phosphotransferase (EC 2.7.1.48), encoded by lmo:lmo1497.
- H2O + H+ + Cytidine <=> NH3 + Uridine in the cytosol. Cytidine Deaminase (EC 3.5.4.5), encoded by sagp:V193_04415 or lmo:lmo1463.
- Orotidylic acid + H+ => CO2 + UMP in the cytosol. ODCase (EC 4.1.1.23), encoded by lmo:lmo1832.
- H2O + CMP => Phosphate + Cytidine in the cytosol. Cytidine-5'-Monophosphate Phosphohydrolase (EC 3.1.3.5, 3.1.3.91), encoded by pdh:B9T62_01610 or lmr:LMR479A_0138 or pbut:DTO10_09525 or bih:BIP78_1623.
- ATP + UDP <=> ADP + UTP in the cytosol. ATP:UDP phosphotransferase (EC 2.7.4.6), encoded by lmo:lmo1929.
- H2O + ATP + L-Glutamine + UTP => CTP + ADP + Phosphate + L-Glutamate + 2 H+ in the cytosol. CTP synthase (EC 6.3.4.2), encoded by hhm:BN341_18130 or lmo:lmo2559.
- ATP + CDP <=> ADP + CTP in the cytosol. ATP:CDP phosphotransferase (EC 2.7.4.6), encoded by lmo:lmo1929.
- ATP + NH3 + UTP => ADP + Phosphate + CTP + 2 H+ in the cytosol. Utp:Ammonia Ligase (Adp-Forming) (EC 6.3.4.2), encoded by hhm:BN341_18130 or lmo:lmo2559.
- 2'-Deoxy-5-hydroxymethylcytidine-5'-diphosphate + ATP <=> 2'-Deoxy-5-hydroxymethylcytidine-5'-triphosphate + ADP in the cytosol. Atp:2'-Deoxy-5-Hydroxymethylcytidine-5'-Diphosphate Phosphotransferase (EC 2.7.4.6), encoded by lmo:lmo1929.
- Hydracrylic acid + NADP <=> 3-Oxopropanoate + NADPH + H+ in the cytosol. 3-Hydroxypropionate:Nadp+ Oxidoreductase (EC 1.1.1.-, 1.1.1.298), encoded by kpd:CW740_11320 or lok:Loa_02425.
- ATP + CMP + H+ <=> ADP + CDP in the cytosol. Cytidylate Kinase (EC 2.7.4.14, 2.7.4.25), encoded by lmo:lmo1939.
- H2O + H+ + Cytosine => NH3 + Uracil in the cytosol. Cytosine aminohydrolase (EC 3.5.4.1), encoded by sfa:Sfla_2548.

Subsystem: Pyrimidine metabolism